EMBL GEMs Helicobacter canadensis MIT 98 5491: Glutamate metabolism
Organism: Helicobacter canadensis MIT 98 5491
5 reactions and 4 genes.
The model file names no subsystems; reactions are grouped by the subsystem or pathway that their identifiers have in BiGG, VMH, KEGG or MetaCyc, so a group may be only a fragment of its pathway.

1. Glutaminase (GLUNpp), EC 6.3.5.5
   L-Glutamine + H2O → L-Glutamate + Ammonium  (periplasm)
   Genes: WP_006656451.1

2. Glutamine synthetase (GLNS), EC 6.3.1.2
   ATP + L-Glutamate + Ammonium → ADP + L-Glutamine + H+ + Phosphate  (cytosol)
   Genes: WP_006656105.1

3. Glutaminase (GLUN), EC 6.3.5.5
   L-Glutamine + H2O → L-Glutamate + Ammonium  (cytosol)
   Genes: WP_006656451.1

4. Glutamate Decarboxylase (GLUDC), EC 4.1.1.15
   L-Glutamate + H+ → 4-Aminobutanoate + CO2  (cytosol)
   Genes: WP_006655103.1

5. Glutamate dehydrogenase (NADP) (GLUDy), EC 1.4.1.4
   L-Glutamate + H2O + Nicotinamide adenine dinucleotide phosphate ⇌ 2-Oxoglutarate + H+ + Nicotinamide adenine dinucleotide phosphate - reduced + Ammonium  (cytosol)
   Genes: WP_006655881.1